KBase model GCF_000196735.1: One carbon pool by folate
Organism: Bacillus amyloliquefaciens DSM 7 = ATCC 23350
7 reactions and 5 genes.
The model file names no subsystems; reactions are grouped by the subsystem or pathway that their identifiers have in BiGG, VMH, KEGG or MetaCyc, so a group may be only a fragment of its pathway.

1. 5-methyltetrahydrofolate:NADP+ oxidoreductase, EC 1.5.1.20
   NADP + 5-Methyltetrahydrofolate <=> NADPH + H+ + 5-10-Methylenetetrahydrofolate  (cytosol)
   Genes: BAMF_RS26520
   KEGG R01224

2. 5,10-methylenetetrahydrofolate:NADP+ oxidoreductase, EC 1.5.1.5
   NADP + 5-10-Methylenetetrahydrofolate <=> NADPH + 5-10-Methenyltetrahydrofolate  (cytosol)
   Genes: BAMF_RS32295
   KEGG R01220

3. 5,10-Methenyltetrahydrofolate 5-hydrolase(decyclizing), EC 3.5.4.9
   H2O + 5-10-Methenyltetrahydrofolate <=> H+ + 10-Formyltetrahydrofolate  (cytosol)
   Genes: BAMF_RS32295
   KEGG R01655

4. 5-methyltetrahydrofolate:NAD+ oxidoreductase, EC 1.5.1.20
   NAD + 5-Methyltetrahydrofolate <=> NADH + H+ + 5-10-Methylenetetrahydrofolate  (cytosol)
   Genes: BAMF_RS26520
   KEGG R07168

5. 5-Formyltetrahydrofolate cyclo-ligase (ADP-forming), EC 6.3.3.2
   ATP + 5-Formyltetrahydrofolate => ADP + Phosphate + 5-10-Methenyltetrahydrofolate  (cytosol)
   Genes: BAMF_RS32575
   KEGG R02301

6. 5,6,7,8-Tetrahydrofolate:NADP+ oxidoreductase, EC 1.5.1.3
   NADP + Tetrahydrofolate <=> NADPH + H+ + Dihydrofolate  (cytosol)
   Genes: BAMF_RS37285 and BAMF_RS31080
   KEGG R00939

7. Dihydrofolate:NADP+ oxidoreductase, EC 1.5.1.3
   NADP + Dihydrofolate <=> NADPH + H+ + Folate  (cytosol)
   Genes: BAMF_RS37285 and BAMF_RS31080
   KEGG R02236